Path2Models BMID000000142513: Glycine, serine and threonine metabolism
Organism: Acinetobacter baumannii MDR-TJ
29 reactions and 36 genes.
The model assigns no subsystems; reactions are grouped by the KEGG pathway of their KEGG reaction, so a group may be only a fragment of its pathway. Arrows are two-way because the pipeline did not curate directions.

- 2-oxoglutarate + L-2,4-diazaniumylbutyrate ⇌ L-aspartate 4-semialdehyde + L-glutamate in the intracellular. L-2,4-diaminobutyrate:2-oxoglutarate 4-aminotransferase (EC 2.6.1.-, 2.6.1.76), encoded by ABTJ_01054. KEGG R06977.
- H(+) + 4-phosphonato-L-aspartic acid(2-) + NADPH ⇌ L-aspartate 4-semialdehyde + NADP(+) + phosphate in the intracellular. L-Aspartate-4-semialdehyde:NADP+ oxidoreductase (phosphorylating) (EC 1.2.1.11), encoded by ABTJ_03347. KEGG R02291.
- H(+) + NADH(2-) + L-aspartate 4-semialdehyde ⇌ L-homoserine zwitterion + NAD(+) in the intracellular. L-Homoserine:NAD+ oxidoreductase (EC 1.1.1.3), encoded by ABTJ_01962 or ABTJ_03535. KEGG R01773.
- H(+) + O-phosphonato-L-homoserine(2-) + ADP ⇌ ATP + L-homoserine zwitterion in the intracellular. ATP:L-homoserine O-phosphotransferase (EC 2.7.1.39), encoded by ABTJ_00245 or ABTJ_00689. KEGG R01771.
- H(+) + L-aspartate 4-semialdehyde + NADPH ⇌ L-homoserine zwitterion + NADP(+) in the intracellular. L-homoserine:NADP+ oxidoreductase (EC 1.1.1.3), encoded by ABTJ_01962 or ABTJ_03535. KEGG R01775.
- H2O + betaine aldehyde + NADP(+) ⇌ 2 H(+) + betaine + NADPH in the intracellular. p-Cumic alcohol:NADP+ oxidoreductase (EC 1.2.1.8), encoded by ABTJ_02592 or ABTJ_02883. KEGG R02566.
- H2O + betaine aldehyde + NAD(+) ⇌ 2 H(+) + NADH(2-) + betaine in the intracellular. p-cumic alcohol:NAD+ oxidoreductase (EC 1.2.1.3, 1.2.1.8), encoded by ABTJ_02592 or ABTJ_02883. KEGG R02565.
- homocysteine zwitterion + betaine ⇌ N,N-dimethylglycine zwitterion + L-methionine zwitterion in the intracellular. Trimethylaminoacetate:L-homosysteine S-methyltransferase (EC 2.1.1.5), encoded by ABTJ_02839 or ABTJ_03095. KEGG R02821.
- H(+) + NADH(2-) + 3-phospho-hydroxypyruvate ⇌ 3-phospho-D-glycerate + NAD(+) in the intracellular. 3-Phospho-D-glycerate:NAD+ 2-oxidoreductase (EC 1.1.1.95), encoded by ABTJ_00340 or ABTJ_01811. KEGG R01513.
- 3-phospho-D-glycerate ⇌ 2-phospho-D-glycerate in the intracellular. 2-Phospho-D-glycerate 2,3-phosphomutase (EC 5.4.2.1, 5.4.2.4), encoded by ABTJ_01762 or ABTJ_03542. KEGG R01518.
- H(+) + 3-phospho-D-glycerate + ADP ⇌ D-glycerate + ATP in the intracellular. ATP:(R)-glycerate 3-phosphotransferase (EC 2.7.1.31), encoded by ABTJ_00829. KEGG R01514.
- H(+) + NADH(2-) + lipoylprotein ⇌ dihydrolipoylprotein + NAD(+) in the intracellular. dihydrolipoylprotein:NAD+ oxidoreductase (EC 1.8.1.4), encoded by ABTJ_00519 or ABTJ_00758 or ABTJ_01970. KEGG R03815.
- NH4(+) + dihydrolipoylprotein + (6R)-5,10-methylenetetrahydrofolate ⇌ (6S)-5,6,7,8-tetrahydrofolate + S(8)-aminomethyldihydrolipoylprotein in the intracellular. S-aminomethyldihydrolipoylprotein:(6S)-tetrahydrofolate aminomethyltransferase (ammonia-forming) (EC 2.1.2.10), encoded by ABTJ_01211. KEGG R04125.
- (6R)-5,10-methylenetetrahydrofolate + H2O + glycine ⇌ L-serine + (6S)-5,6,7,8-tetrahydrofolate in the intracellular. 5,10-Methylenetetrahydrofolate:glycine hydroxymethyltransferase (EC 2.1.2.1), encoded by ABTJ_01211. KEGG R00945.
- H2O + O-phospho-L-serine ⇌ L-serine + phosphate in the intracellular. O-phospho-L-serine phosphohydrolase (EC 3.1.3.2, 3.1.3.26, 3.1.3.3, 3.1.3.8), encoded by ABTJ_00093 or ABTJ_00689. KEGG R00582.
- NH4(+) + pyruvate ⇌ L-serine in the intracellular. L-serine ammonia-lyase (EC 4.2.1.13, 4.3.1.15, 4.3.1.17, 4.3.1.19), encoded by ABTJ_02373 or ABTJ_00671 or ABTJ_01120 or ABTJ_01121 or ABTJ_01682. KEGG R00220.
- H(+) + CMP + 3-sn-phosphatidyl-L-serine ⇌ a CDP-diacylglycerol + L-serine in the intracellular. CDP-diacylglycerol:L-serine 3-phosphatidyltransferase (EC 2.7.8.8), encoded by ABTJ_00477. KEGG R01800.
- H2O + D-glyceraldehyde 3-phosphate + L-tryptophan zwitterion ⇌ L-serine + (1S,2R)-1-C-(indol-3-yl)glycerol 3-phosphate(2-) in the intracellular. L-serine hydro-lyase [adding 1-C-(indol-3-yl)glycerol 3-phosphate; L-tryptophan and glyceraldehyde-3-phosphate-forming] (EC 4.2.1.20), encoded by ABTJ_00583 or ABTJ_00588 or ABTJ_01980. KEGG R02722.
- L-serine + glyoxylate ⇌ glycine + 3-hydroxypyruvate in the intracellular. L-Serine:glyoxylate aminotransferase (EC 2.6.1.45), encoded by ABTJ_01211. KEGG R00588.
- H(+) + NADH(2-) + betaine aldehyde ⇌ NAD(+) + choline in the intracellular. R08557 (EC 1.1.1.-, 1.1.1.1, 1.1.99.1), encoded by ABTJ_02884. KEGG R08557.
- choline + an oxidized electron acceptor ⇌ AH2 + betaine aldehyde in the intracellular. choline:acceptor 1-oxidoreductase (EC 1.1.99.1), encoded by ABTJ_02884. KEGG R01025.
- H(+) + betaine aldehyde + NADPH ⇌ NADP(+) + choline in the intracellular. R08558 (EC 1.1.1.-, 1.1.1.1), encoded by ABTJ_02884. KEGG R08558.
- 2-oxoglutarate + O-phospho-L-serine ⇌ 3-phospho-hydroxypyruvate + L-glutamate in the intracellular. 3-Phosphoserine:2-oxoglutarate aminotransferase (EC 2.6.1.52), encoded by ABTJ_00855. KEGG R04173.
- ATP + L-aspartate(1-) ⇌ 4-phosphonato-L-aspartic acid(2-) + ADP in the intracellular. ATP:L-aspartate 4-phosphotransferase (EC 2.7.2.4), encoded by ABTJ_02555. KEGG R00480.
- NH4(+) + 2-oxobutanoate ⇌ L-threonine zwitterion in the intracellular. L-threonine ammonia-lyase (2-oxobutanoate-forming) (EC 4.3.1.19), encoded by ABTJ_00671 or ABTJ_01120 or ABTJ_01121 or ABTJ_01682. KEGG R00996.
- O-phosphonato-L-homoserine(2-) + H2O ⇌ L-threonine zwitterion + phosphate in the intracellular. O-phospho-L-homoserine phosphate-lyase (adding water;L-threonine-forming) (EC 4.2.3.1, 4.2.99.2), encoded by ABTJ_03536. KEGG R01466.
- NH4(+) + pyruvate ⇌ D-serine zwitterion in the intracellular. D-serine ammonia-lyase (EC 4.3.1.18), encoded by ABTJ_02837. KEGG R00221.
- NH4(+) + hydrogen peroxide + methylglyoxal ⇌ ammonioacetone + H2O + dioxygen in the intracellular. aminoacetone:oxygen oxidoreductase(deaminating) (EC 1.4.3.21, 1.4.3.4), encoded by ABTJ_01742. KEGG R02529.
- H(+) + L-2,4-diazaniumylbutyrate ⇌ CO(2) + propane-1,3-diamine in the intracellular. L-2,4-diaminobutanoate carboxy-lyase (EC 4.1.1.86), encoded by ABTJ_01055. KEGG R07650.